C_symbiosum (DriesClose/Validation-PaRMMoSaHN): L-phenylalanine biosynthesis II
Organism: an organism or community that the file does not name
5 reactions and 5 genes.

reaction | equation | compartment | EC | gene rule | PMID
rxn00490_c0: L-arogenate hydro-lyase (decarboxylating; L-phenylalanine-forming) | H+ + Pretyrosine -> H2O + CO2 + L-Phenylalanine | cytosol | 4.2.1.51 | NOEMGP_08750 | -
rxn01256_c0: Chorismate pyruvatemutase | Chorismate -> Prephenate | cytosol | 5.4.99.5 | NOEMGP_08750 | -
rxn01000_c0: prephenate hydro-lyase (decarboxylating; phenylpyruvate-forming) | H+ + Prephenate -> H2O + CO2 + Phenylpyruvate | cytosol | 4.2.1.51 | NOEMGP_08750 | -
rxn01270_c0: L-arogenate:2-oxoglutarate aminotransferase | Oxaloacetate + Pretyrosine <-> L-Aspartate + Prephenate | cytosol | 2.6.1.78 | NOEMGP_12130 or NOEMGP_17970 or NOEMGP_18415 or NOEMGP_22015 | -
rxn05036_c0: L-arogenate:2-oxoglutarate aminotransferase | 2-Oxoglutarate + Pretyrosine <-> L-Glutamate + Prephenate | cytosol | 2.6.1.79 | NOEMGP_12130 or NOEMGP_17970 or NOEMGP_22015 | -